heme b biosynthesis II (anaerobic) in Pseudomonas putida KT2440
Subsystem of RA9 (SystemsBioinformatics/pub-data), a genome-scale metabolic model of Pseudomonas putida KT2440. It holds 3 reactions and 3 genes.

1. ferrochelatase;protoporphyrin ferrochelatase;deferrochelatase (PROTOHEMEFERROCHELAT-RXN), EC 4.99.1.1
   ferroheme b + 2 H+ <=> Fe2+ + protoporphyrin IX  (system)
   Genes: PP_0744

2. uroporphyrinogen decarboxylase;uroporphyrinogen-III decarboxylase;uroporphyrinogen III decarboxylase (UROGENDECARBOX-RXN), EC 4.1.1.37
   4 H+ + uroporphyrinogen-III => 4 CO2 + coproporphyrinogen III  (system)
   Genes: PP_5074

3. coproporphyrinogen III dehydrogenase;coproporphyrinogen dehydrogenase (HEMN-RXN), EC 1.3.98.3
   coproporphyrinogen III + 2 S-adenosyl-L-methionine => 2 CO2 + 2 5'-deoxyadenosine + 2 L-methionine + protoporphyrinogen IX  (system)
   Genes: PP_4264